Amino sugar and nucleotide sugar metabolism in Staphylococcus aureus (strain JKD6159)
Subsystem of Path2Models BMID000000142408, a genome-scale metabolic model of Staphylococcus aureus (strain JKD6159). It holds 28 reactions and 30 genes.
The model assigns no subsystems; reactions are grouped by the KEGG pathway of their KEGG reaction, so a group may be only a fragment of its pathway. Arrows are two-way because the pipeline did not curate directions.

reaction | equation | compartment | EC | gene rule | PMID
UTP:alpha-D-glucose-1-phosphate uridylyltransferase | H(+) + diphosphate(3-) + UDP-D-glucose(2-) <-> H(+) + UTP (3-) + alpha-D-glucose 1-phosphate(2-) | intracellular | 2.7.7.9 | SAA6159_02394 | -
alpha-D-Glucose 1-phosphate 1,6-phosphomutase | alpha-D-glucose 6-phosphate(2-) <-> alpha-D-glucose 1-phosphate(2-) | intracellular | 5.4.2.10, 5.4.2.2, 5.4.2.5, 5.4.2.6, 5.4.2.8 | SAA6159_02385 | -
UTP:N-acetyl-alpha-D-glucosamine-1-phosphate uridylyltransferase | H(+) + diphosphate(3-) + UDP-N-acetyl-alpha-D-glucosamine(2-) <-> H(+) + UTP (3-) + N-acetyl-alpha-D-glucosamine 1-phosphate(2-) | intracellular | 2.7.7.23 | SAA6159_00450 | -
Acetyl-CoA:D-glucosamine-1-phosphate N-acetyltransferase | H(+) + CoA + N-acetyl-alpha-D-glucosamine 1-phosphate(2-) <-> acetyl-CoA(4-) + alpha-D-glucosamine 1-phosphate(1-) | intracellular | 2.3.1.157 | SAA6159_00450 | -
acetyl-CoA:D-glucosamine-6-phosphate N-acetyltransferase | H(+) + CoA + N-acetyl-D-glucosamine 6-phosphate <-> acetyl-CoA(4-) + 2-ammonio-2-deoxy-D-glucopyranose 6-phosphate(1-) | intracellular | 2.3.1.4 | SAA6159_00656 | -
L-glutamine:D-fructose-6-phosphate isomerase (deaminating) | L-glutamine zwitterion + beta-D-fructofuranose 6-phosphate(2-) <-> 2-ammonio-2-deoxy-D-glucopyranose 6-phosphate(1-) + L-glutamate | intracellular | 2.6.1.16 | SAA6159_02064 or SAA6159_00523 or SAA6159_02108 | -
D-glucosamine-6-phosphate aminohydrolase (ketol isomerizing) | H2O + 2-ammonio-2-deoxy-D-glucopyranose 6-phosphate(1-) <-> NH4(+) + beta-D-fructofuranose 6-phosphate(2-) | intracellular | 3.5.99.6 | SAA6159_00523 or SAA6159_02108 or SAA6159_02064 | -
alpha-D-Glucose 6-phosphate ketol-isomerase | beta-D-fructofuranose 6-phosphate(2-) <-> alpha-D-glucose 6-phosphate(2-) | intracellular | 5.3.1.9 | SAA6159_00821 | -
Protein-N(pai)-phosphohistidine:sugar N(pai)-phosphotransferase | 2 H(+) + alpha-D-glucose 6-phosphate(2-) + Protein histidine <-> D-glucopyranose + Protein N(pi)-phospho-L-histidine | intracellular | 2.7.1.69 | SAA6159_00219 or SAA6159_01289 | -
Protein-N(pai)-phosphohistidine:sugar N(pai)-phosphotransferase | 2 H(+) + N-acetyl-beta-muramate 6-phosphate + Protein histidine <-> N-acetylmuramate + Protein N(pi)-phospho-L-histidine | intracellular | 2.7.1.69 | SAA6159_01289 | -
Protein-N(pai)-phosphohistidine:sugar N(pai)-phosphotransferase | 2 H(+) + 2-ammonio-2-deoxy-D-glucopyranose 6-phosphate(1-) + Protein histidine <-> 2-ammonio-2-deoxy-D-glucopyranose + Protein N(pi)-phospho-L-histidine | intracellular | 2.7.1.69 | SAA6159_00171 or SAA6159_02434 | -
Protein-N(pai)-phosphohistidine:sugar N(pai)-phosphotransferase | 2 H(+) + N-acetyl-D-glucosamine 6-phosphate + Protein histidine <-> N-acetyl-D-glucosamine + Protein N(pi)-phospho-L-histidine | intracellular | 2.7.1.69 | SAA6159_01649 | -
ATP:alpha-D-glucose 6-phosphotransferase | H(+) + alpha-D-glucose 6-phosphate(2-) + ADP <-> ATP + alpha-D-glucose | intracellular | 2.7.1.1, 2.7.1.2 | SAA6159_01482 | -
Polyphosphate:D-glucose 6-phosphotransferase | an oligophosphate + alpha-D-glucose <-> an oligophosphate + alpha-D-glucose 6-phosphate(2-) | intracellular | 2.7.1.63 | SAA6159_01482 | -
ATP:D-fructose 6-phosphotransferase | H(+) + ADP + beta-D-fructofuranose 6-phosphate(2-) <-> beta-D-fructofuranose + ATP | intracellular | 2.7.1.1, 2.7.1.4 | SAA6159_01953 | -
D-mannose-6-phosphate aldose-ketose-isomerase | beta-D-fructofuranose 6-phosphate(2-) <-> D-mannopyranose 6-phosphate(2-) | intracellular | 5.3.1.8 | SAA6159_02057 or SAA6159_02538 | -
N-Acetyl-D-glucosamine-6-phosphate amidohydrolase | H2O + N-acetyl-D-glucosamine 6-phosphate <-> acetate + 2-ammonio-2-deoxy-D-glucopyranose 6-phosphate(1-) | intracellular | 3.5.1.25 | SAA6159_00656 | -
D-Glucosamine 1-phosphate 1,6-phosphomutase | alpha-D-glucosamine 1-phosphate(1-) <-> 2-ammonio-2-deoxy-D-glucopyranose 6-phosphate(1-) | intracellular | 5.4.2.10, 5.4.2.2 | SAA6159_02070 | -
UDP-glucose 4-epimerase | UDP-D-glucose(2-) <-> UDP-alpha-D-galactose | intracellular | 5.1.3.2 | SAA6159_00111 or SAA6159_00146 | -
UDP-N-acetyl-D-glucosamine 2-epimerase | H2O + UDP-N-acetyl-alpha-D-glucosamine(2-) <-> H(+) + UDP + N-acetyl-alpha-D-mannosamine | intracellular | 3.2.1.-, 3.2.1.183, 5.1.3.14 | SAA6159_00139 or SAA6159_00148 or SAA6159_02025 | -
D-Mannitol:NAD+ 2-oxidoreductase | pyruvate + N-acetyl-alpha-D-mannosamine <-> N-acetylneuraminate | intracellular | 4.1.3.3 | SAA6159_00291 | -
UDP-N-acetyl-D-glucosamine 2-epimerase | UDP-N-acetyl-alpha-D-glucosamine(2-) <-> UDP-N-acetyl-alpha-D-mannosamine | intracellular | 5.1.3.14 | SAA6159_00139 or SAA6159_00148 or SAA6159_02025 | -
UDP-N-acetyl-D-mannosamine:NAD+ 1-oxidoreductase | H2O + 2 NAD(+) + UDP-N-acetyl-alpha-D-mannosamine <-> 3 H(+) + 2 NADH(2-) + UDP-N-acetyl-alpha-D-mannosaminouronate | intracellular | 1.1.1.336 | SAA6159_00147 | -
UDP-N-acetylmuramate:NADP+ oxidoreductase | H(+) + NADH(2-) + UDP-N-acetyl-3-O-(1-carboxylatovinyl)-alpha-D-glucosamine <-> UDP-N-acetyl-alpha-D-muramate + NAD(+) | intracellular | 1.1.1.158 | SAA6159_00693 | -
UDP-N-acetylmuramate:NADP+ oxidoreductase | H(+) + UDP-N-acetyl-3-O-(1-carboxylatovinyl)-alpha-D-glucosamine + NADPH <-> NADP(+) + UDP-N-acetyl-alpha-D-muramate | intracellular | 1.1.1.158 | SAA6159_00693 | -
Phosphoenolpyruvate:UDP-N-acetyl-D-glucosamine 1-carboxyvinyl-transferase | UDP-N-acetyl-alpha-D-glucosamine(2-) + phosphoenolpyruvate <-> UDP-N-acetyl-3-O-(1-carboxylatovinyl)-alpha-D-glucosamine + phosphate | intracellular | 2.5.1.7 | SAA6159_02013 or SAA6159_02038 | -
N-Acetyl-D-glucosamine 6-phosphate 2-epimerase | N-acetyl-D-glucosamine 6-phosphate <-> N-acetyl-D-mannosamine-6-phosphate | intracellular | 5.1.3.9 | SAA6159_00294 | -
N-acetylmuramate 6-phosphate hydro-lyase (N-acetyl-D-glucosamine 6-phosphate forming) | (R)-lactate + N-acetyl-D-glucosamine 6-phosphate <-> N-acetyl-beta-muramate 6-phosphate + H2O | intracellular | 4.2.1.126 | SAA6159_00173 | -